Organism: Desulfovibrio piger ATCC 29098
Category: Metabolic
Propagated by homology from PW001037

## Summary
Phospholipids are membrane components in E. coli. The major phospholipids of E. coli are phosphatidylethanolamine, phosphatidylglycerol, and cardiolipin. All phospholipids contain sn-glycerol-3-phosphate esterified with fatty acids at the sn-1 and sn-2 positions. The reaction starts from a glycerone phosphate (dihydroxyacetone phosphate) produced in glycolysis. The glycerone phosphate is transformed into an sn-glycerol 3-phosphate (glycerol 3 phosphate) by NADPH-driven glycerol-3-phosphate dehydrogenase. sn-Glycerol 3-phosphate is transformed to a 1-acyl-sn-glycerol 3-phosphate (lysophosphatidic acid). This can be achieved by an sn-glycerol-3-phosphate acyltransferase that interacts either with a long-chain acyl-CoA or with an acyl-[acp]. The 1-acyl-sn-glycerol 3-phosphate is transformed into a 1,2-diacyl-sn-glycerol 3-phosphate (phosphatidic acid) through a 1-acylglycerol-3-phosphate O-acyltransferase. This compound is then converted into a CPD-diacylglycerol through a CTP phosphatidate cytididyltransferase. CPD-diacylglycerol can be transformed either into an L-1-phosphatidylserine or an L-1-phosphatidylglycerol-phosphate through a phosphatidylserine synthase or a phosphatidylglycerophosphate synthase, respectively. The L-1-phosphatidylserine transforms into L-1-phosphatidylethanolamine through a phosphatidylserine decarboxylase. On the other hand, L-1-phosphatidylglycerol-phosphate gets transformed into an L-1-phosphatidyl-glycerol through a phosphatidylglycerophosphatase. These 2 products combine to produce a cardiolipin and an ethanolamine. The L-1 phosphatidyl-glycerol can also interact with cardiolipin synthase resulting in a glycerol and a cardiolipin.

## Proteins
Glycerol-3-phosphate dehydrogenase [NAD(P)+]; Phosphatidate cytidylyltransferase; N-acetylmuramoyl-L-alanine amidase; CDP-diacylglycerol--glycerol-3-phosphate 3-phosphatidyltransferase; Phosphatidylglycerophosphatase A; Pyruvate dehydrogenase

## Genes in the diagram
gpsA, DESPIG_00956, DESPIG_00552, cdsA, DESPIG_01732, DESPIG_02618, pgsA, DESPIG_00341, pgpA

## Metabolites
4Fe-4S; acyl-[acp] ; a holo-[acyl-carrier protein]; Carbon dioxide; CDP-DG(14:0/16:0); CDP-DG(18:1(9Z)/14:0); CL(14:0/16:0/18:1(9Z)/14:0); Coenzyme A; Cytidine monophosphate; Cytidine triphosphate; Dihydroxyacetone phosphate; Ethanolamine; Glycerol; Glycerol 3-phosphate; Hydrogen Ion; L-Serine; LysoPA(14:0/0:0); NADP; NADPH; PA(14:0/16:0); PE(14:0/16:0); PG(14:0/16:0); PG(18:1(9Z)/14:0); PGP(18:1(9Z)/14:0); Phosphate; Protein; PS(14:0/16:0); Pyrophosphate; Tetradecanoyl-CoA ; Water

## Reactions among these elements
1. PA(14:0/16:0) + Hydrogen Ion + Cytidine triphosphate => Pyrophosphate + CDP-DG(14:0/16:0); enzyme: Phosphatidate cytidylyltransferase

Pathway: Phospholipid Biosynthesis CL(14:0/16:0/18:1(9Z)/14:0) (PW623599)